A KEGG organism pathway
Organism: Curtobacterium sp. TXMA1 (Prokaryotes > Bacteria > Actinomycetota > Curtobacterium)
Genes are placed on KEGG's reference pathway by orthology. The organism may not use every step.
Only part of this genome's gene assignments is listed here.

Reaction sequence 1 (genes listed for only part of it):
1. L-Aspartate => Iminoaspartate. Reaction R00481 or R07410 or R07407.
2. Iminoaspartate => Quinolinate. Quinolinate + 2 H2O + Orthophosphate <=> Iminoaspartate + Glycerone phosphate (R04292, EC 2.5.1.72). Catalysed by quinolinate synthase: nadA (LCG91_11395).
3. Quinolinate => Nicotinate D-ribonucleotide. Nicotinate D-ribonucleotide + Diphosphate + CO2 <=> Quinolinate + 5-Phospho-alpha-D-ribose 1-diphosphate (R03348, EC 2.4.2.19). Catalysed by nicotinate-nucleotide pyrophosphorylase (carboxylating): nadC (LCG91_11385).
4. Nicotinate D-ribonucleotide <=> Deamino-NAD+. ATP + Nicotinate D-ribonucleotide <=> Diphosphate + Deamino-NAD+ (R03005, EC 2.7.7.18). Catalysed by nicotinate-nucleotide adenylyltransferase: nadD (LCG91_05120).
5. Deamino-NAD+ => NAD+. ATP + Deamino-NAD+ + Ammonia <=> AMP + Diphosphate + NAD+ (R00189, EC 6.3.1.5). Catalysed by NAD+ synthase: nadE (LCG91_14045).

Further reactions:
Succinate semialdehyde => Succinate. Succinate semialdehyde + NAD+ + H2O <=> Succinate + NADH + H+ (R00713, EC 1.2.1.16). Catalysed by succinate-semialdehyde dehydrogenase / glutarate-semialdehyde dehydrogenase: LCG91_10635.
Succinate semialdehyde => Succinate. Succinate semialdehyde + NADP+ + H2O <=> Succinate + NADPH + H+ (R00714, EC 1.2.1.16, 1.2.1.79). Catalysed by succinate-semialdehyde dehydrogenase / glutarate-semialdehyde dehydrogenase: LCG91_10635.
Deamino-NAD+ => Nicotinate D-ribonucleotide. Deamino-NAD+ + H2O <=> AMP + Nicotinate D-ribonucleotide (R03004, EC 3.6.1.22). Catalysed by NAD+ diphosphatase: nudC (LCG91_04320).
NAD+ => Nicotinamide D-ribonucleotide. NAD+ + H2O <=> AMP + Nicotinamide D-ribonucleotide (R00103, EC 3.6.1.22). Catalysed by NAD+ diphosphatase: nudC.
Nicotinamide D-ribonucleotide <=> NAD+. ATP + Nicotinamide D-ribonucleotide <=> Diphosphate + NAD+ (R00137, EC 2.7.7.18). Catalysed by nicotinate-nucleotide adenylyltransferase: nadD.

This pathway is Nicotinate and nicotinamide metabolism - Curtobacterium sp. TXMA1.
KEGG pathway curt00760
Class: Metabolism > Metabolism of cofactors and vitamins
